One subsystem of AGORA2 Bacillus cereus VD133, a genome-scale metabolic model of Bacillus cereus VD133, version 2.01: 3 reactions and 4 genes.

1. CMP-N-acetylneuraminate:alpha-N-acetylneuraminyl-2,3-beta-D-galactoside alpha-2,8-N-acetylneuraminyltransferase
   CMP-N-acetyl-beta-neuraminate(2-) + alpha-N-acetylneuraminosyl-(2->3)-beta-D-galactosyl-(1->4)-beta-D-glucosylceramide(1-) <=> CMP + GD3 + proton  (cytosol)
   Genes: IIU_RS29450

2. CMP-N-acetylneuraminate:alpha-N-acetylneuraminyl-2,3-beta-D-galactoside alpha-2,8-N-acetylneuraminyltransferase
   alpha-N-Acetylneuraminyl-2,3-beta-D-galactosyl-R + CMP-N-acetyl-beta-neuraminate(2-) <=> alpha-N-Acetylneuraminyl-2,8-alpha-N-acetylneuraminyl-2,3-beta-D- galactosyl-R + CMP + proton  (cytosol)
   Genes: IIU_RS29450

3. D-Galactosyl-N-acetyl-D-galactosaminyl-(N-acetylneuraminyl)-D- galactosyl-D-glucosylceramide galactohydrolase
   ganglioside GM1 + Water <=> N-Acetyl-D-galactosaminyl-1,4-beta-N-acetylneuraminyl-2,3-alpha-D- galactosyl-1,4-beta-D-glucosylceramide + D-Galactose  (cytosol)
   Genes: IIU_RS25225 or IIU_RS25250 or IIU_RS10265

Genes: IIU_RS29450, IIU_RS25225, IIU_RS25250, IIU_RS10265

Subsystem: N-glycan degradation